Metabolite Repair in an organism or community that the file does not name
Subsystem of SRR9219957.asm1 (Gibbons-Lab/2021_microbiome_course_data), a genome-scale metabolic model of an organism or community that the file does not name. It holds 8 reactions and 2 genes.
The model file names no subsystems; reactions are grouped by the subsystem or pathway that their identifiers have in BiGG, VMH, KEGG or MetaCyc, so a group may be only a fragment of its pathway.

1. NADH hydratase
   H2O + NADH -> (R)-NADHX  (cytosol)
   Genes: k141_35_62 (can also be spontaneous)

2. NADHX epimerase
   Adenosine 5'-(3-{5-[(2S)-5-carbamoyl-2-hydroxy-3,4-dihydropyridin-1-yl]-5-deoxy-?-D-ribofuranosyl} dihydrogen diphosphate) <-> (R)-NADHX  (cytosol)
   Genes: k141_27_185

3. NADH hydratase
   H2O + NADH -> Adenosine 5'-(3-{5-[(2S)-5-carbamoyl-2-hydroxy-3,4-dihydropyridin-1-yl]-5-deoxy-?-D-ribofuranosyl} dihydrogen diphosphate)  (cytosol)
   Genes: k141_35_62 (can also be spontaneous)

4. NADHX dehydratase
   ADP + Adenosine 5'-(3-{5-[(2S)-5-carbamoyl-2-hydroxy-3,4-dihydropyridin-1-yl]-5-deoxy-?-D-ribofuranosyl} dihydrogen diphosphate) -> AMP + H+ + NADH + Phosphate  (cytosol)
   Genes: k141_27_185

5. NADPH hydratase
   H2O + NADPH -> (R)-NADPHX  (cytosol)
   Genes: k141_35_62 (can also be spontaneous)

6. NADPHX epimerase
   (R)-NADPHX <-> (S)-NADPHX  (cytosol)
   Genes: k141_27_185

7. NADPHX dehydratase
   ADP + (S)-NADPHX -> AMP + H+ + NADPH + Phosphate  (cytosol)
   Genes: k141_27_185

8. NADPH hydratase
   H2O + NADPH -> (S)-NADPHX  (cytosol)
   Genes: k141_35_62 (can also be spontaneous)

Genes: k141_35_62, k141_27_185